One subsystem of AGORA2 Escherichia coli 1357, a genome-scale metabolic model of Escherichia coli 1357, version 2.01: 8 reactions and 10 genes.

1. Adenosine phosphosulfate reductase (Menaquinol), EC 1.8.4.8
   Menaquinol 8 + Phosphoadenosine phosphosulfate => 2 H+ + Menaquinone 8 + adenosine 3,5-bismonophosphate(4-) + Sulfite  (cytosol)
   Genes: 670905.3.3002_12.peg

2. sulfite reductase (NADPH2), EC 1.8.1.2
   5 H+ + 3 NADPH + Sulfite => 3 H2O + Hydrogen sulfide + 3 NADP+  (cytosol)
   Genes: 670905.3.3003_14.peg or 670905.3.3004_15.peg

3. Thiosulfate Sulfurtransferase, EC 2.8.1.1
   hydrogen cyanide + thiosulfate(2-) <=> H+ + Sulfite + thiocyanate  (cytosol)
   Genes: ECOK1357_RS06890

4. Sulfate adenyltransferase, EC 2.7.7.4
   ATP + GTP + H2O + sulfate => 5-adenylyl sulfate(2-) + GDP + phosphate + Diphosphate  (cytosol)
   Genes: ECOK1357_RS10160 and ECOK1357_RS10155

5. Taurine dioxygenase, EC 1.14.11.17
   2-Oxoglutarate + O2 + Taurine => Aminoacetaldehyde + CO2 + H+ + Sulfite + Succinate  (cytosol)
   Genes: ECOK1357_RS15055

6. FMN-dependent monooxygenase taurine
   Reduced FMN + O2 + Taurine => Aminoacetaldehyde + FMN + H2O + H+ + Sulfite  (cytosol)
   Genes: ECOK1357_RS17915

7. AMP,sulfite:thioredoxin-disulfide oxidoreductase(adenosine-5-phosphosulfate-forming), EC 1.8.4.10
   H2O + Phosphoadenosine phosphosulfate + Reduced thioredoxin => AMP + 2 H+ + phosphate + Sulfite + Oxidized thioredoxin  (cytosol)
   Genes: ECOK1357_RS10105 and unknown gene

8. Thioredoxin reductase (EC 1.8.1.9)
   H+ + NADPH + Oxidized thioredoxin <=> NADP+ + Reduced thioredoxin  (cytosol)
   Genes: ECOK1357_RS17680

Subsystem: Sulfur metabolism